One subsystem of AGORA2 Staphylococcus aureus M0780, a genome-scale metabolic model of Staphylococcus aureus M0780, version 2.01: 11 reactions and 11 genes.

1. 3-deoxy-D-arabino-heptulosonate 7-phosphate synthetase, EC 4.1.2.15
   D-Erythrose 4-phosphate + Water + Phosphoenolpyruvate -> 2-Dehydro-3-deoxy-D-arabino-heptonate 7-phosphate + hydrogenphosphate  (cytosol)
   Genes: unknown genes and U3G_RS12020

2. 3-dehydroquinate synthase, EC 4.2.3.4
   2-Dehydro-3-deoxy-D-arabino-heptonate 7-phosphate -> 3-Dehydroquinate + hydrogenphosphate  (cytosol)
   Genes: U3G_RS10705

3. 3-dehydroquinate dehydratase, irreversible, EC 4.2.1.10
   3-Dehydroquinate -> 3-Dehydroshikimate + Water  (cytosol)
   Genes: U3G_RS07685

4. shikimate dehydrogenase, EC 1.1.1.25
   3-Dehydroshikimate + proton + Nicotinamide adenine dinucleotide phosphate - reduced <-> Nicotinamide adenine dinucleotide phosphate + Shikimate  (cytosol)
   Genes: U3G_RS11335

5. shikimate kinase, EC 2.7.1.71
   ATP + Shikimate -> ADP + proton + Shikimate 5-phosphate  (cytosol)
   Genes: 1158697.3.1414_1.peg

6. 3-phosphoshikimate 1-carboxyvinyltransferase, EC 2.5.1.19
   Phosphoenolpyruvate + Shikimate 5-phosphate <-> 5-O-(1-Carboxyvinyl)-3-phosphoshikimate + hydrogenphosphate  (cytosol)
   Genes: 1158697.3.1338_6.peg

7. chorismate synthase, EC 4.2.3.5
   5-O-(1-Carboxyvinyl)-3-phosphoshikimate -> chorismate + hydrogenphosphate  (cytosol)
   Genes: 1158697.3.1340.peg

8. chorismate mutase, EC 5.4.99.5
   chorismate -> Prephenate  (cytosol)
   Genes: 1158697.3.1609_10.peg

9. L-arogenate:2-oxoglutarate aminotransferase, EC 2.6.1.57
   L-Arogenate + Oxaloacetate <-> L-aspartate + Prephenate  (cytosol)
   Genes: 1158697.3.1871_21.peg or 1158697.3.645_17.peg

10. prephenate dehydratase, EC 4.2.1.51
   proton + Prephenate -> Carbon dioxide + Water + keto-phenylpyruvate  (cytosol)
   Genes: 1158697.3.1850_13.peg

11. Phenylalanine Transaminase, EC 2.6.1.1, 2.6.1.42, 2.6.1.5, 2.6.1.57, 2.6.1.58, 2.6.1.9
   2-Oxoglutarate + L-phenylalanine <-> L-glutamate + keto-phenylpyruvate  (cytosol)
   Genes: 1158697.3.1871_21.peg or 1158697.3.645_17.peg

Subsystem: Phenylalanine metabolism